One subsystem of TequiWA (maureencarey/paradigm), a genome-scale metabolic model of an organism or community that the file does not name: 4 reactions and 3 genes.
The model file names no subsystems; reactions are grouped by the subsystem or pathway that their identifiers have in BiGG, VMH, KEGG or MetaCyc, so a group may be only a fragment of its pathway.

1. D-mannose-6-phosphate aldose-ketose-isomerase, EC 5.3.1.8
   D-Mannose 6-phosphate → Beta-D-Fructose 6-phosphate  (cytosol)
   Genes: BEWA_011360-t26_1-p1
   KEGG R01819; MetaNetX MNXR101382

2. Mannose 1 phosphate guanylyltransferase, EC 2.7.7.13
   GTP + H+ + D-Mannose 1-phosphate → GDP-D-mannose + Diphosphate  (cytosol)
   Genes: BEWA_024620-t26_1-p1
   Rhea 15232, 15231; KEGG R00885; MetaNetX MNXR101375

3. D sorbitol reductase, EC 1.1.1.21
   D-Glucose + H+ + Nicotinamide adenine dinucleotide phosphate - reduced → Nicotinamide adenine dinucleotide phosphate + D-Sorbitol  (cytosol)
   Genes: BEWA_017120-t26_1-p1
   MetaNetX MNXR104286

4. D Fructose 1 phosphate D glyceraldehyde 3 phosphate lyase, EC 4.1.2.13
   D-Fructose 1-phosphate → Dihydroxyacetone phosphate + D-Glyceraldehyde  (cytosol)
   Rhea 30854, 30852; KEGG R02568; MetaNetX MNXR99460

Genes: BEWA_011360-t26_1-p1, BEWA_024620-t26_1-p1, BEWA_017120-t26_1-p1

Subsystem: Fructose and mannose metabolism